One subsystem of Halopseudomonas (zimmermann-kogadeeva-group/Practical_Metabolic_modelling), a genome-scale metabolic model of an organism or community that the file does not name: 11 reactions and 17 genes.
The model file names no subsystems; reactions are grouped by the subsystem or pathway that their identifiers have in BiGG, VMH, KEGG or MetaCyc, so a group may be only a fragment of its pathway.

1. Homoserine O trans acetylase, EC 2.3.1.31
   Acetyl-CoA + L-Homoserine => O Acetyl L homoserine + Coenzyme A  (cytosol)
   Genes: FOUD01000006_1_1 or (FOUD01000014_1_8 and FOUD01000014_1_9)

2. O acetylhomoserine  thiol  lyase, EC 2.5.1.49
   O Acetyl L homoserine + Hydrogen sulfide => Acetate + H+ + L-Homocysteine  (cytosol)
   Genes: FOUD01000015_1_37 or FOUD01000027_1_5

3. Adenosylhomocysteinase, EC 3.3.1.1
   S-Adenosyl-L-homocysteine + H2O <=> Adenosine + L-Homocysteine  (cytosol)
   Genes: FOUD01000009_1_78

4. Homocysteine S-methyltransferase, EC 2.1.1.10
   S-Adenosyl-L-methionine + L-Homocysteine => S-Adenosyl-L-homocysteine + H+ + L-Methionine  (cytosol)
   Genes: FOUD01000026_1_8

5. Methionine adenosyltransferase, EC 2.5.1.6
   ATP + H2O + L-Methionine => S-Adenosyl-L-methionine + Phosphate + Diphosphate  (cytosol)
   Genes: FOUD01000009_1_80

6. Methionine oxidation (spontaneous)
   Hydrogen peroxide + L-Methionine => H2O + L-Methionine Sulfoxide  (cytosol)
   Genes: none (spontaneous)

7. L-methionine-S-oxide reductase, EC 1.8.4.13, 1.8.4.14
   L-Methionine Sulfoxide + Reduced thioredoxin => H2O + L-Methionine + Oxidized thioredoxin  (cytosol)
   Genes: FOUD01000001_1_58 or FOUD01000017_1_109 or FOUD01000019_1_47 or FOUD01000022_1_51 or (FOUD01000001_1_58 and FOUD01000005_1_38) or (FOUD01000005_1_38 and FOUD01000019_1_47) or (FOUD01000005_1_38 and FOUD01000022_1_51)

8. Methionine oxidation 2 (spontaneous)
   Hydrogen peroxide + L-Methionine => H2O + L-methionine-R-sulfoxide  (cytosol)
   Genes: none (spontaneous)

9. L-methionine-R-sulfoxide reductase, EC 1.8.4.14
   L-methionine-R-sulfoxide + Reduced thioredoxin => H2O + L-Methionine + Oxidized thioredoxin  (cytosol)
   Genes: FOUD01000001_1_58 or FOUD01000019_1_47 or FOUD01000022_1_51 or (FOUD01000001_1_58 and FOUD01000005_1_38) or (FOUD01000001_1_58 and FOUD01000015_1_108) or (FOUD01000005_1_38 and FOUD01000019_1_47) or (FOUD01000005_1_38 and FOUD01000022_1_51) or (FOUD01000015_1_108 and FOUD01000022_1_51)

10. Methionine synthase, EC 2.1.1.13
   5-Methyltetrahydrofolate + L-Homocysteine => H+ + L-Methionine + 5,6,7,8-Tetrahydrofolate  (cytosol)
   Genes: FOUD01000002_1_211 or FOUD01000005_1_161 or FOUD01000018_1_94

11. O-succinylhomoserine lyase (H2S), EC 2.5.1.-, 2.5.1.48
   Hydrogen sulfide + O-Succinyl-L-homoserine <=> H+ + L-Homocysteine + Succinate  (cytosol)
   Genes: FOUD01000027_1_5

Subsystem: Methionine Metabolism